GCA_036503815.1 (dienerlab/2026_strain_course): benzimidazolyl adenosylcobamide biosynthesis from adenosylcobinamide-GDP
Organism: an organism or community that the file does not name
6 reactions and 3 genes.

1. Nicotinate-nucleotide:dimethylbenzimidazole phospho-D-ribosyltransferase (rxn02897_c0), EC 2.4.2.21
   Nicotinate ribonucleotide + Dimethylbenzimidazole ⇌ H+ + Niacin + alpha-Ribazole 5'-phosphate  (cytosol)
   Genes: AP027764_1_1794

2. alpha-ribazole 5-phosphate phosphatase (rxn03150_c0), EC 3.1.3.73
   H2O + alpha-Ribazole 5'-phosphate → Phosphate + alpha-Ribazole  (cytosol)
   Genes: AP027764_1_3187

3. Adenosylcobalamin 5'-phosphate synthase (rxn03538_c0), EC 2.7.8.26
   alpha-Ribazole + Adenosylcobinamide-GDP ⇌ H+ + GMP + Calomide  (cytosol)
   Genes: AP027764_1_1793

4. Nicotinate-nucleotide 5-hydroxybenzimidazole phosphoribosyltransferase (rxn10582_c0), EC 2.4.2.21
   Nicotinate ribonucleotide + 5-hydroxybenzimidazole → H+ + Niacin + N1-(5-Phospho-alpha-D-ribosyl)-5-hydroxybenzimidazole  (cytosol)
   Genes: AP027764_1_1794

5. adenosylcobinamide-GDP ribazoletransferase (rxn46006_c0), EC 2.7.8.26
   Adenosylcobinamide-GDP + N1-(5-Phospho-alpha-D-ribosyl)-5-hydroxybenzimidazole → H+ + GMP + Coalpha-[alpha-(5-hydroxybenzimidazolyl)]-Cobeta-adenosylcobamide 5'-phosphate  (cytosol)
   Genes: AP027764_1_1793

6. adenosylcobalamin/?-ribazole phosphatase (rxn48494_c0), EC 3.1.3.73
   H2O + Coalpha-[alpha-(5-hydroxybenzimidazolyl)]-Cobeta-adenosylcobamide 5'-phosphate → Phosphate + Coalpha-[alpha-(5-hydroxybenzimidazolyl)]-Cobeta-adenosylcobamide  (cytosol)
   Genes: AP027764_1_3187